Pathway: Glutathione metabolism - Candidatus Bathyarchaeota archaeon BA1
KEGG pathway barc00480
Organism: Candidatus Bathyarchaeota archaeon BA1 (Prokaryotes > Archaea > Bathyarchaeota > unclassified Bathyarchaeota)
The steps and any description are KEGG's general ones. This genome's genes are matched to them by orthology.
Only part of this genome's gene assignments is listed here.
Class: Metabolism > Metabolism of other amino acids

Reactions:
* 5-Oxoproline => L-Glutamate. ATP + 5-Oxoproline + 2 H2O <=> ADP + Orthophosphate + L-Glutamate (R00251, EC 3.5.2.9). Catalysed by 5-oxoprolinase (ATP-hydrolysing) subunit C: AOA65_0929.
